One subsystem of iJN1463_naringenin_mod (SBGlab/introduccion_a_FLYCOP), a genome-scale metabolic model of Pseudomonas putida KT2440: 7 reactions and 2 genes.
The model file names no subsystems; reactions are grouped by the subsystem or pathway that their identifiers have in BiGG, VMH, KEGG or MetaCyc, so a group may be only a fragment of its pathway.

- ATP + Coenzyme A + Hexadecanoate (n-C16:0) -> AMP + Palmitoyl-CoA (n-C16:0CoA) + Diphosphate in the cytosol. Fatty acid  CoA ligase  hexadecanoate (EC 6.2.1.3), encoded by PP_4549 or PP_4550.
- ATP + Coenzyme A + Hexadecenoate (n-C16:1) -> AMP + Hexadecenoyl-CoA (n-C16:1CoA) + Diphosphate in the cytosol. Fatty acid  CoA ligase  hexadecenoate, encoded by PP_4549 or PP_4550.
- ATP + Coenzyme A + Octadecanoate (n-C18:0) -> AMP + Diphosphate + Stearoyl-CoA (n-C18:0CoA) in the cytosol. Fatty acid  CoA ligase  octadecanoate (EC 6.2.1.3), encoded by PP_4549 or PP_4550.
- ATP + Coenzyme A + Vaccenic acid -> AMP + Diphosphate + Vaccenyl coenzyme A in the cytosol. Fatty-acid--CoA ligase, encoded by PP_4549 or PP_4550.
- ATP + Coenzyme A + Octadecenoate (n-C18:1) -> AMP + Octadecenoyl-CoA (n-C18:1CoA) + Diphosphate in the cytosol. Fatty acid  CoA ligase  octadecenoate, encoded by PP_4549 or PP_4550.
- ATP + Coenzyme A + Linoleic acid (all cis C18:2) n-6 -> AMP + Linoleic coenzyme A + Diphosphate in the cytosol. Linoleic acid:CoA ligase (AMP-forming) (EC 6.2.1.3), encoded by PP_4549 or PP_4550.
- ATP + Coenzyme A + Octanoate (n-C8:0) -> AMP + Octanoyl-CoA (n-C8:0CoA) + Diphosphate in the cytosol. Fatty-acid--CoA ligase (octanoate) (EC 6.2.1.3), encoded by PP_4549 or PP_4550.

Genes: PP_4549, PP_4550

Subsystem: Fatty acid activation